KBase model GCF_000008385.1: Pyrimidine metabolism
Organism: Wolbachia endosymbiont strain TRS of Brugia malayi
25 reactions and 19 genes.
The model file names no subsystems; reactions are grouped by the subsystem or pathway that their identifiers have in BiGG, VMH, KEGG or MetaCyc, so a group may be only a fragment of its pathway.

reaction | equation | compartment | EC | gene rule | PMID
rxn01362_c0: Orotidine-5'-phosphate:diphosphate phospho-alpha-D-ribosyl-transferase | PRPP + Orotate → PPi + H+ + Orotidylic acid | cytosol | 2.4.2.10 | WBM_RS04840 | -
rxn00710_c0: orotidine-5'-phosphate carboxy-lyase (UMP-forming) | H+ + Orotidylic acid → CO2 + UMP | cytosol | 4.1.1.23 | WBM_RS04815 | -
rxn00119_c0: ATP:UMP phosphotransferase | ATP + H+ + UMP → ADP + UDP | cytosol | 2.7.4.14, 2.7.4.22, 2.7.4.4 | - | -
rxn01465_c0: (S)-Dihydroorotate amidohydrolase | H2O + S-Dihydroorotate ⇌ H+ + N-Carbamoyl-L-aspartate | cytosol | 3.5.2.3 | WBM_RS02655 | -
rxn00776_c0: uracil hydro-lyase (adding D-ribose 5-phosphate;pseudouridine-5'-phosphate-forming) | Uracil + ribose-5-phosphate → H2O + Pseudouridine 5'-phosphate | cytosol | 3.2.-.-, 4.2.1.70 | WBM_RS02550 or WBM_RS01235 | -
rxn00714_c0: P1,P4-bis(5'-uridyl)-tetraphosphate uridylohydrolase | H2O + UppppU → UTP + H+ + UMP | cytosol | 3.6.1.17 | WBM_RS01415 | -
rxn00412_c0: UTP:L-glutamine amido-ligase (ADP-forming) | H2O + ATP + L-Glutamine + UTP → ADP + Phosphate + L-Glutamate + CTP + 2 H+ | cytosol | 6.3.4.2 | WBM_RS01010 | -
rxn00410_c0: UTP:ammonia ligase(ADP-forming) | ATP + NH3 + UTP ⇌ ADP + Phosphate + CTP + 2 H+ | cytosol | 6.3.4.2 | WBM_RS01010 | -
rxn00407_c0: CTP aminohydrolase | H2O + CTP + H+ → NH3 + UTP | cytosol | 3.5.4.13 | WBM_RS01705 | -
rxn00117_c0: ATP:UDP phosphotransferase | ATP + UDP ⇌ ADP + UTP | cytosol | 2.7.4.6 | WBM_RS04415 | -
rxn00409_c0: ATP:CDP phosphotransferase | ATP + CDP ⇌ ADP + CTP | cytosol | 2.7.4.6 | WBM_RS04415 | -
rxn00414_c0: hydrogen-carbonate:L-glutamine amido-ligase (ADP-forming, carbamate-phosphorylating) | H2O + 2 ATP + L-Glutamine + H2CO3 → 2 ADP + Phosphate + L-Glutamate + 2 H+ + Carbamoylphosphate | cytosol | 6.3.5.5 | WBM_RS03040 and WBM_RS03950 | -
rxn01018_c0: Carbamoyl-phosphate:L-aspartate carbamoyltransferase | L-Aspartate + Carbamoylphosphate → Phosphate + H+ + N-Carbamoyl-L-aspartate | cytosol | 2.1.3.2 | WBM_RS02280 | -
rxn00364_c0: ATP:CMP phosphotransferase | ATP + CMP + H+ → ADP + CDP | cytosol | 2.7.4.14, 2.7.4.25 | - | -
rxn06076_c0: 2'-Deoxycytidine diphosphate:oxidized-thioredoxin 2'-oxidoreductase | CDP + trdrd → H2O + dCDP + trdox | cytosol | 1.17.4.1 | WBM_RS01575 or WBM_RS04235 | -
rxn01673_c0: ATP:dCDP phosphotransferase | ATP + dCDP ⇌ ADP + dCTP | cytosol | 2.7.4.6 | WBM_RS04415 | -
rxn01672_c0: dCTP aminohydrolase | H2O + H+ + dCTP → NH3 + dUTP | cytosol | 3.5.4.13 | WBM_RS01705 | -
rxn01678_c0: ATP:dUDP phosphotransferase | ATP + dUDP ⇌ ADP + dUTP | cytosol | 2.7.4.6 | WBM_RS04415 | -
rxn01519_c0: dUTP nucleotidohydrolase | H2O + dUTP → PPi + 2 H+ + dUMP | cytosol | 3.6.1.19, 3.6.1.23 | WBM_RS02100 | -
rxn01521_c0: 2'-Deoxyuridine 5'-monophosphate phosphohydrolase | H2O + dUMP → Phosphate + Deoxyuridine | cytosol | 3.1.3.5 | WBM_RS03290 | -
rxn01520_c0: 5,10-Methylenetetrahydrofolate:dUMP C-methyltransferase | 5-10-Methylenetetrahydrofolate + dUMP → dTMP + Dihydrofolate | cytosol | 2.1.1.45 | - | -
rxn01513_c0: ATP:dTMP phosphotransferase | ATP + H+ + dTMP ⇌ ADP + dTDP | cytosol | 2.7.4.12, 2.7.4.13, 2.7.4.9 | WBM_RS00885 | -
rxn01512_c0: ATP:dTDP phosphotransferase | ATP + dTDP ⇌ ADP + TTP | cytosol | 2.7.4.6 | WBM_RS04415 | -
rxn05289_c0: NADPH:oxidized-thioredoxin oxidoreductase | NADPH + H+ + trdox ⇌ NADP + trdrd | cytosol | 1.6.4.5, 1.8.1.9 | WBM_RS04175 and WBM_RS03380 | -
rxn06075_c0: 2'-Deoxyuridine 5'-diphosphate:oxidized-thioredoxin 2'-oxidoreductase | UDP + trdrd → H2O + dUDP + trdox | cytosol | 1.17.4.1 | WBM_RS01575 or WBM_RS04235 | -

Genes: WBM_RS04415, WBM_RS04815, WBM_RS04840, WBM_RS02655, WBM_RS02550, WBM_RS01235, WBM_RS01010, WBM_RS02280, WBM_RS01415, WBM_RS01705, WBM_RS03040, WBM_RS03950, WBM_RS01575, WBM_RS04235, WBM_RS03290, WBM_RS02100, WBM_RS00885, WBM_RS04175, WBM_RS03380